A KEGG organism pathway
Organism: Helicobacter pylori 35A (Prokaryotes > Bacteria > Campylobacterota > Helicobacter)
Derived from the reference map by orthology, which does not show that the pathway is active here.

Reactions:
di-trans,poly-cis-Undecaprenyl diphosphate => di-trans,poly-cis-Undecaprenyl phosphate. di-trans,poly-cis-Undecaprenyl diphosphate + H2O <=> di-trans,poly-cis-Undecaprenyl phosphate + Orthophosphate (R05627, EC 3.6.1.27). Catalysed by undecaprenyl-diphosphatase: HMPREF4655_20744.

The pathway described above: Teichoic acid biosynthesis - Helicobacter pylori 35A
KEGG pathway hpo00552
Class: Metabolism > Glycan biosynthesis and metabolism
